One subsystem of halo_metacycmodel_60 (Halo-GEM), a genome-scale metabolic model of an organism that the file does not name: 4 reactions and 4 genes.

1. adenosine phosphorylase, EC 2.4.2.1
   adenosine + phosphate <=> adenine + alpha-D-ribose-1-phosphate  (system)
   Genes: g2888

2. inosine phosphorylase, EC 2.4.2.1
   inosine + phosphate <=> hypoxanthine + alpha-D-ribose-1-phosphate  (system)
   Genes: g2888
   Evidence: PMID 11337031

3. hypoxanthine phosphoribosyltransferase, EC 2.4.2.8
   hypoxanthine + 5-phospho-alpha-D-ribose 1-diphosphate => IMP + diphosphate  (system)
   Genes: g3669 or g3683

4. adenosine deaminase, EC 3.5.4.4
   adenosine + H+ + H2O => ammonium + inosine  (system)
   Genes: g3710

Genes: g2888, g3669, g3683, g3710

Subsystem: adenine and adenosine salvage III